A KEGG organism pathway
Organism: Pseudomonas sp. DTU12.3 (Prokaryotes > Bacteria > other Gammaproteobacteria > Pseudomonas)
Genes are placed on KEGG's reference pathway by orthology. The organism may not use every step.
Only part of this genome's gene assignments is listed here.

[Reactions]
- Choline => Betaine aldehyde. Choline + Acceptor <=> Betaine aldehyde + Reduced acceptor (R01025, EC 1.1.99.1). Catalysed by choline dehydrogenase: betA (C2E19_27520).
- Tetrahydrofolate <=> 5,10-Methylenetetrahydrofolate. [Protein]-S8-aminomethyldihydrolipoyllysine + Tetrahydrofolate <=> Dihydrolipoylprotein + 5,10-Methylenetetrahydrofolate + Ammonia (R04125, EC 2.1.2.10). Catalysed by glycine cleavage system T protein (aminomethyltransferase): gcvT (C2E19_23050), gcvT (C2E19_28480).
- 5,10-Methenyltetrahydrofolate => Folinic acid. Folinic acid <=> 5,10-Methenyltetrahydrofolate + H2O (R02300, EC 2.1.2.10). Catalysed by glycine cleavage system T protein (aminomethyltransferase): gcvT.
- 10-Formyltetrahydrofolate => Tetrahydrofolate. 10-Formyltetrahydrofolate + H2O <=> Formate + Tetrahydrofolate (R00944, EC 3.5.1.10). Catalysed by formyltetrahydrofolate deformylase: purU (C2E19_23260), purU (C2E19_27310).
- 10-Formyltetrahydrofolate <=> Tetrahydrofolate. 10-Formyltetrahydrofolate + 1-(5'-Phosphoribosyl)-5-amino-4-imidazolecarboxamide <=> Tetrahydrofolate + 1-(5'-Phosphoribosyl)-5-formamido-4-imidazolecarboxamide (R04560, EC 2.1.2.3). Catalysed by phosphoribosylaminoimidazolecarboxamide formyltransferase / IMP cyclohydrolase: purH (C2E19_04295).

[Other genes on the map]
- lpdA (C2E19_09740): dihydrolipoyl dehydrogenase [K00382; EC 1.8.1.4]
- lpdA (C2E19_18050): dihydrolipoyl dehydrogenase [K00382; EC 1.8.1.4]
- gcvH (C2E19_23035): glycine cleavage system H protein [K02437]
- gcvH (C2E19_28475): glycine cleavage system H protein [K02437]

This pathway is One carbon pool by folate - Pseudomonas sp. DTU12.3.
KEGG pathway psdu00670
Class: Metabolism > Metabolism of cofactors and vitamins
